One subsystem of Rectum.out.p_ctg.gfa.seq.fa.len.circular.fa.047 (ParkinsonLab/ChickenGIT_modeling), a genome-scale metabolic model of an organism or community that the file does not name: 26 reactions and 1 gene.

- H+ + NADH + But-2-enoyl-[acyl-carrier protein] -> NAD + Butyryl-ACP in the cytosol. Butyryl-[acyl-carrier protein]:malonyl-CoA C-acyltransferase(decarboxylating, oxoacyl- and enoyl-reducing) (EC 2.3.1.85, 2.3.1.86), encoded by Rectum_out_p_ctg_gfa_seq_fa_len_circular_939861_938272. KEGG R04429; MetaNetX MNXR108883.
- H+ + Butyryl-ACP + Malonyl-acyl-carrierprotein- -> CO2 + 3-Oxohexanoyl-[acp] + ACP in the cytosol. butyryl-[acyl-carrier protein]:malonyl-[acyl-carrier-protein] C-acyltransferase (decarboxylating) (EC 2.3.1.85, 2.3.1.86), encoded by Rectum_out_p_ctg_gfa_seq_fa_len_circular_939861_938272. KEGG R04952; MetaNetX MNXR109245.
- NADP + D-3-Hydroxyhexanoyl-[acp] <-> H+ + NADPH + 3-Oxohexanoyl-[acp] in the cytosol. (3R)-3-Hydroxyhexanoyl-[acyl-carrier-protein]:NADP+ oxidoreductase (EC 2.3.1.85, 2.3.1.86), encoded by Rectum_out_p_ctg_gfa_seq_fa_len_circular_939861_938272. KEGG R04953; MetaNetX MNXR94952.
- H+ + NADH + (2E)-Dodecenoyl-[acp] -> NAD + Dodecanoyl-ACP in the cytosol. Dodecanoyl-[acyl-carrier protein]:malonyl-CoA C-acyltransferase(decarboxylating, oxoacyl- and enoyl-reducing) (EC 2.3.1.85, 2.3.1.86), encoded by Rectum_out_p_ctg_gfa_seq_fa_len_circular_939861_938272. KEGG R04724; MetaNetX MNXR109080.
- H+ + Dodecanoyl-ACP + Malonyl-acyl-carrierprotein- -> CO2 + 3-oxotetradecanoyl-acp + ACP in the cytosol. dodecanoyl-[acyl-carrier-protein]:malonyl-[acyl-carrier-protein] C-acyltransferase (decarboxylating) (EC 2.3.1.85, 2.3.1.86), encoded by Rectum_out_p_ctg_gfa_seq_fa_len_circular_939861_938272. KEGG R04726; MetaNetX MNXR109082.
- NADP + HMA <-> H+ + NADPH + 3-oxotetradecanoyl-acp in the cytosol. (3R)-3-Hydroxytetradecanoyl-[acyl-carrier-protein]:NADP+ oxidoreductase (EC 2.3.1.85, 2.3.1.86), encoded by Rectum_out_p_ctg_gfa_seq_fa_len_circular_939861_938272. KEGG R04566; MetaNetX MNXR94944.
- D-3-Hydroxyhexanoyl-[acp] <-> H2O + (2E)-Hexenoyl-[acp] in the cytosol. (3R)-3-Hydroxybutanoyl-[acyl-carrier-protein] hydro-lyase (EC 2.3.1.85, 2.3.1.86), encoded by Rectum_out_p_ctg_gfa_seq_fa_len_circular_939861_938272. KEGG R04954; MetaNetX MNXR94887.
- H+ + NADH + (2E)-Hexenoyl-[acp] -> NAD + Hexanoyl-ACP in the cytosol. Hexanoyl-[acyl-carrier protein]:malonyl-CoA C-acyltransferase(decarboxylating, oxoacyl- and enoyl-reducing) (EC 2.3.1.85, 2.3.1.86), encoded by Rectum_out_p_ctg_gfa_seq_fa_len_circular_939861_938272. KEGG R04955; MetaNetX MNXR109246.
- H+ + Hexanoyl-ACP + Malonyl-acyl-carrierprotein- -> CO2 + 3-oxooctanoyl-acp + ACP in the cytosol. hexanoyl-[acyl-carrier protein]:malonyl-[acyl-carrier-protein] C-acyltransferase (decarboxylating) (EC 2.3.1.85, 2.3.1.86), encoded by Rectum_out_p_ctg_gfa_seq_fa_len_circular_939861_938272. KEGG R04957; MetaNetX MNXR109248.
- NADP + (R)-3-Hydroxyoctanoyl-[acyl-carrier protein] <-> H+ + NADPH + 3-oxooctanoyl-acp in the cytosol. (3R)-3-Hydroxyoctanoyl-[acyl-carrier-protein]:NADP+ oxidoreductase (EC 2.3.1.85, 2.3.1.86), encoded by Rectum_out_p_ctg_gfa_seq_fa_len_circular_939861_938272. KEGG R04536; MetaNetX MNXR94953.
- R-3-hydroxypalmitoyl-acyl-carrierprotein- <-> H2O + (2E)-Hexadecenoyl-[acp] in the cytosol. (3R)-3-Hydroxypalmitoyl-[acyl-carrier-protein] hydro-lyase (EC 2.3.1.85, 2.3.1.86), encoded by Rectum_out_p_ctg_gfa_seq_fa_len_circular_939861_938272. KEGG R04544; MetaNetX MNXR94881.
- H+ + NADH + (2E)-Hexadecenoyl-[acp] -> NAD + hexadecanoyl-acp in the cytosol. Hexadecanoyl-[acyl-carrier protein]:malonyl-CoA C-acyltransferase(decarboxylating, oxoacyl- and enoyl-reducing) (EC 2.3.1.85, 2.3.1.86), encoded by Rectum_out_p_ctg_gfa_seq_fa_len_circular_939861_938272. KEGG R04969; MetaNetX MNXR109258.
- (R)-3-Hydroxyoctanoyl-[acyl-carrier protein] -> H2O + (2E)-Octenoyl-[acp] in the cytosol. (3R)-3-Hydroxybutanoyl-[acyl-carrier-protein] hydro-lyase (EC 2.3.1.85, 2.3.1.86), encoded by Rectum_out_p_ctg_gfa_seq_fa_len_circular_939861_938272. KEGG R04537; MetaNetX MNXR94888.
- H+ + NADH + (2E)-Octenoyl-[acp] -> NAD + Octanoyl-ACP in the cytosol. Octanoyl-[acyl-carrier protein]:malonyl-CoA C-acyltransferase(decarboxylating, oxoacyl- and enoyl-reducing) (EC 2.3.1.85, 2.3.1.86), encoded by Rectum_out_p_ctg_gfa_seq_fa_len_circular_939861_938272. KEGG R04958; MetaNetX MNXR109249.
- H+ + Octanoyl-ACP + Malonyl-acyl-carrierprotein- -> CO2 + 3-oxodecanoyl-acp + ACP in the cytosol. Octanoyl-[acyl-carrier protein]:malonyl-[acyl-carrier-protein] C-acyltransferase (decarboxylating) (EC 2.3.1.85, 2.3.1.86), encoded by Rectum_out_p_ctg_gfa_seq_fa_len_circular_939861_938272. KEGG R04960; MetaNetX MNXR109251.
- H+ + NADPH + 3-oxodecanoyl-acp -> NADP + (R)-3-Hydroxydecanoyl-[acyl-carrier protein] in the cytosol. (3R)-3-Hydroxydecanoyl-[acyl-carrier-protein]:NADP+ oxidoreductase (EC 2.3.1.85, 2.3.1.86), encoded by Rectum_out_p_ctg_gfa_seq_fa_len_circular_939861_938272. KEGG R04534; MetaNetX MNXR94941.
- (R)-3-Hydroxydecanoyl-[acyl-carrier protein] <-> H2O + (2E)-Decenoyl-[acp] in the cytosol. (3R)-3-Hydroxybutanoyl-[acyl-carrier-protein] hydro-lyase (EC 2.3.1.85, 2.3.1.86), encoded by Rectum_out_p_ctg_gfa_seq_fa_len_circular_939861_938272. KEGG R04535; MetaNetX MNXR94876.
- H+ + NADH + (2E)-Decenoyl-[acp] -> NAD + Decanoyl-ACP in the cytosol. Decanoyl-[acyl-carrier protein]:malonyl-CoA C-acyltransferase(decarboxylating, oxoacyl- and enoyl-reducing) (EC 2.3.1.85, 2.3.1.86), encoded by Rectum_out_p_ctg_gfa_seq_fa_len_circular_939861_938272. KEGG R04961; MetaNetX MNXR109252.
- H+ + Decanoyl-ACP + Malonyl-acyl-carrierprotein- -> CO2 + 3-oxododecanoyl-acp + ACP in the cytosol. Decanoyl-[acyl-carrier protein]:malonyl-[acyl-carrier-protein] C-acyltransferase (decarboxylating) (EC 2.3.1.85, 2.3.1.86), encoded by Rectum_out_p_ctg_gfa_seq_fa_len_circular_939861_938272. KEGG R04963; MetaNetX MNXR109254.
- NADP + D-3-Hydroxydodecanoyl-[acp] <-> H+ + NADPH + 3-oxododecanoyl-acp in the cytosol. (3R)-3-Hydroxydodecanoyl-[acyl-carrier-protein]:NADP+ oxidoreductase (EC 2.3.1.85, 2.3.1.86), encoded by Rectum_out_p_ctg_gfa_seq_fa_len_circular_939861_938272. KEGG R04964; MetaNetX MNXR94942.
- HMA <-> H2O + (2E)-Tetradecenoyl-[acp] in the cytosol. (3R)-3-Hydroxypalmitoyl-[acyl-carrier-protein] hydro-lyase (EC 2.3.1.85, 2.3.1.86), encoded by Rectum_out_p_ctg_gfa_seq_fa_len_circular_939861_938272. KEGG R04568; MetaNetX MNXR94879.
- H+ + NADH + (2E)-Tetradecenoyl-[acp] -> NAD + Myristoyl-ACP in the cytosol. Tetradecanoyl-[acyl-carrier protein]:malonyl-CoA C-acyltransferase(decarboxylating, oxoacyl- and enoyl-reducing) (EC 2.3.1.85, 2.3.1.86), encoded by Rectum_out_p_ctg_gfa_seq_fa_len_circular_939861_938272. KEGG R04966; MetaNetX MNXR109255.
- H+ + Myristoyl-ACP + Malonyl-acyl-carrierprotein- -> CO2 + 3-oxohexadecanoyl-acp + ACP in the cytosol. Tetradecanoyl-[acyl-carrier protein]:malonyl-[acyl-carrier-protein] C-acyltransferase (decarboxylating) (EC 2.3.1.85, 2.3.1.86), encoded by Rectum_out_p_ctg_gfa_seq_fa_len_circular_939861_938272. KEGG R04968; MetaNetX MNXR109257.
- NADP + R-3-hydroxypalmitoyl-acyl-carrierprotein- <-> H+ + NADPH + 3-oxohexadecanoyl-acp in the cytosol. (3R)-3-Hydroxypalmitoyl-[acyl-carrier-protein]:NADP+ oxidoreductase (EC 2.3.1.85, 2.3.1.86), encoded by Rectum_out_p_ctg_gfa_seq_fa_len_circular_939861_938272. KEGG R04543; MetaNetX MNXR94946.
- NADP + (R)-3-Hydroxybutanoyl-[acyl-carrier protein] <-> H+ + NADPH + Acetoacetyl-ACP in the cytosol. (3R)-3-Hydroxybutanoyl-[acyl-carrier protein]:NADP+ oxidoreductase (EC 2.3.1.85, 2.3.1.86), encoded by Rectum_out_p_ctg_gfa_seq_fa_len_circular_939861_938272. KEGG R04533; MetaNetX MNXR94951.
- H+ + Malonyl-acyl-carrierprotein- + Acetyl-ACP -> CO2 + Acetoacetyl-ACP + ACP in the cytosol. Acyl-[acyl-carrier-protein]:malonyl-[acyl-carrier-protein] C-acyltransferase (decarboxylating) (EC 2.3.1.85, 2.3.1.86), encoded by Rectum_out_p_ctg_gfa_seq_fa_len_circular_939861_938272. KEGG R04355; MetaNetX MNXR100912.

Subsystem: (5Z)-dodecenoate biosynthesis II